A KEGG organism pathway
Organism: Helicobacter pylori B8 (Prokaryotes > Bacteria > Campylobacterota > Helicobacter)
Derived from the reference map by orthology, which does not show that the pathway is active here.

Reactions
Pyruvate <=> Acetyl-CoA. 2 Reduced ferredoxin + Acetyl-CoA + CO2 + 2 H+ <=> 2 Oxidized ferredoxin + Pyruvate + CoA (R01196, EC 1.2.7.1, 1.2.7.11). Catalysed by pyruvate ferredoxin oxidoreductase alpha subunit: porA (HPB8_394); pyruvate ferredoxin oxidoreductase beta subunit: porB (HPB8_393); pyruvate ferredoxin oxidoreductase delta subunit: porD (HPB8_395); pyruvate ferredoxin oxidoreductase gamma subunit: porG (HPB8_396); 2-oxoglutarate/2-oxoacid ferredoxin oxidoreductase subunit alpha: oorA (HPB8_787); 2-oxoglutarate/2-oxoacid ferredoxin oxidoreductase subunit beta: oorB (HPB8_788).
Pyruvate <=> Acetyl-CoA. Pyruvate + CoA + Oxidized flavodoxin <=> Acetyl-CoA + CO2 + Reduced flavodoxin (R10866, EC 1.2.8.1). Catalysed by pyruvate synthase (flavodoxin) subunit B: porB; pyruvate synthase (flavodoxin) subunit C: porG; pyruvate synthase (flavodoxin) subunit D: porD.
Acetyl-CoA <=> Acetyl phosphate. Acetyl-CoA + Orthophosphate <=> CoA + Acetyl phosphate (R00230, EC 2.3.1.8). Catalysed by phosphate acetyltransferase: pta (HPB8_647).
Pyruvate <=> Phosphoenolpyruvate. ATP + Pyruvate + H2O <=> AMP + Phosphoenolpyruvate + Orthophosphate (R00199, EC 2.7.9.2). Catalysed by pyruvate, water dikinase: ppsA (HPB8_1446).
Acetate <=> Acetyl adenylate. ATP + Acetate <=> Diphosphate + Acetyl adenylate (R00316, EC 6.2.1.1). Catalysed by acetyl-CoA synthetase: acsA (HPB8_1163).
Acetyl adenylate <=> Acetyl-CoA. Acetyl adenylate + CoA <=> AMP + Acetyl-CoA (R00236, EC 6.2.1.1). Catalysed by acetyl-CoA synthetase: acsA.
Acetyl-CoA => Acetoacetyl-CoA. 2 Acetyl-CoA <=> CoA + Acetoacetyl-CoA (R00238, EC 2.3.1.9). Catalysed by acetyl-CoA C-acetyltransferase: atoB (HPB8_890).
Acetyl-CoA => Malonyl-CoA. ATP + Acetyl-CoA + HCO3- <=> ADP + Orthophosphate + Malonyl-CoA (R00742, EC 6.4.1.2). Catalysed by acetyl-CoA carboxylase, biotin carboxylase subunit: accC (HPB8_418); acetyl-CoA carboxylase carboxyl transferase subunit alpha: accA (HPB8_753); acetyl-CoA carboxylase carboxyl transferase subunit beta: accD (HPB8_596); acetyl-CoA carboxylase biotin carboxyl carrier protein: accB (HPB8_419).
(R)-Lactate => Pyruvate. (R)-Lactate + Acceptor <=> Pyruvate + Reduced acceptor (R00297, EC 1.1.99.6). Catalysed by D-lactate dehydrogenase: dld (HPB8_263).
(S)-Malate <=> Fumarate. (S)-Malate <=> Fumarate + H2O (R01082, EC 4.2.1.2). Catalysed by fumarate hydratase, class II: fumC (HPB8_154).
Fumarate => Succinate. Quinone + Succinate <=> Hydroquinone + Fumarate (R02164, EC 1.3.5.1). Catalysed by succinate dehydrogenase flavoprotein subunit: frdA (HPB8_1375); succinate dehydrogenase iron-sulfur subunit: frdB (HPB8_1376); succinate dehydrogenase subunit C: frdC (HPB8_1374).
(S)-Malate <=> Oxaloacetate. (S)-Malate + FAD <=> Oxaloacetate + FADH2 (R01257, EC 1.1.5.4). Catalysed by malate dehydrogenase (quinone): mqo (HPB8_1479).
Ethanol <=> Acetaldehyde. Ethanol + NADP+ <=> Acetaldehyde + NADPH + H+ (R00746, EC 1.1.1.2). Catalysed by alcohol dehydrogenase (NADP+): adh (HPB8_400).
(R)-S-Lactoylglutathione => (R)-Lactate. (R)-S-Lactoylglutathione + H2O <=> Glutathione + (R)-Lactate (R01736, EC 3.1.2.6). Catalysed by hydroxyacylglutathione hydrolase: HPB8_1021.

Compounds on the reference map, across all species
Pyruvate; Acetyl-CoA; Acetate; Oxaloacetate; Succinate; Formate; Thiamin diphosphate; Phosphoenolpyruvate; Malonyl-CoA; Acetaldehyde; Fumarate; (S)-Malate; (S)-Lactate; Acetyl phosphate; (R)-Lactate; Acetoacetyl-CoA; (S)-Lactaldehyde; Ethanol; Methylglyoxal; (R)-Lactaldehyde; (R)-2-Hydroxybutane-1,2,4-tricarboxylate; (R)-2-Ethylmalate; alpha-Isopropylmalate; Acetylenedicarboxylate; (R)-S-Lactoylglutathione; 2-Hydroxyethylenedicarboxylate; 2-(alpha-Hydroxyethyl)thiamine diphosphate; Acetyl adenylate; 2-Propylmalate; Enzyme N6-(lipoyl)lysine; Enzyme N6-(dihydrolipoyl)lysine; [Dihydrolipoyllysine-residue acetyltransferase] S-acetyldihydrolipoyllysine

The pathway described above: Pyruvate metabolism - Helicobacter pylori B8
KEGG pathway hpl00620
Class: Metabolism > Carbohydrate metabolism

Modules complete in this genome
Pyruvate oxidation, pyruvate => acetyl-CoA (M00307)

Related pathways
Glycolysis / Gluconeogenesis; Citrate cycle (TCA cycle); Fatty acid biosynthesis; Alanine, aspartate and glutamate metabolism; Glycine, serine and threonine metabolism; Valine, leucine and isoleucine biosynthesis; Lysine biosynthesis; Glyoxylate and dicarboxylate metabolism; Propanoate metabolism; Butanoate metabolism; Nicotinate and nicotinamide metabolism
